Microbial metabolism in diverse environments - Providencia manganoxydans (part 1 of 2)
KEGG pathway pmag01120
Organism: Providencia manganoxydans (Prokaryotes > Bacteria > Enterobacteria > Providencia)
Derived from the reference map by orthology, which does not show that the pathway is active here.
Only part of this genome's gene assignments is listed here.
Class: Pathway map

Methylcitrate cycle (module M00982, complete in this genome)
Step 1: Oxaloacetate + Propanoyl-CoA <=> 2-Methylcitrate. 2-Methylcitrate + CoA <=> Propanoyl-CoA + Oxaloacetate + H2O (R00931, EC 2.3.3.5). Catalysed by 2-methylcitrate synthase: prpC (JI723_06665).
Step 2: 2-Methylcitrate <=> 2-Methyl-trans-aconitate. Reaction R11263.
Step 3: 2-Methyl-trans-aconitate <=> (Z)-But-2-ene-1,2,3-tricarboxylate. Reaction R11264.
  Alternative to steps 2-3: 2-Methylcitrate <=> (Z)-But-2-ene-1,2,3-tricarboxylate. 2-Methylcitrate <=> (Z)-But-2-ene-1,2,3-tricarboxylate + H2O (R04424, EC 4.2.1.79). Catalysed by 2-methylcitrate dehydratase: JI723_06660.
Step 4: (Z)-But-2-ene-1,2,3-tricarboxylate <=> (2S,3R)-3-Hydroxybutane-1,2,3-tricarboxylate. (2S,3R)-3-Hydroxybutane-1,2,3-tricarboxylate <=> (Z)-But-2-ene-1,2,3-tricarboxylate + H2O (R04425, EC 4.2.1.99). Catalysed by aconitate hydratase 2 / 2-methylisocitrate dehydratase: acnB (JI723_06450); aconitate hydratase A / 2-methylisocitrate dehydratase: acnA (JI723_09890).
Step 5: (2S,3R)-3-Hydroxybutane-1,2,3-tricarboxylate <=> Succinate. (2S,3R)-3-Hydroxybutane-1,2,3-tricarboxylate <=> Pyruvate + Succinate (R00409, EC 4.1.3.30). Catalysed by isocitrate/methylisocitrate lyase: aceA (JI723_02250); methylisocitrate lyase: prpB (JI723_06670).
Step 6: Succinate <=> Fumarate. Quinone + Succinate <=> Hydroquinone + Fumarate (R02164, EC 1.3.5.1). Catalysed by succinate dehydrogenase flavoprotein subunit: sdhA (JI723_15175); succinate dehydrogenase iron-sulfur subunit: JI723_15170; succinate dehydrogenase cytochrome b subunit: sdhC (JI723_15185); succinate dehydrogenase membrane anchor subunit: sdhD (JI723_15180); succinate dehydrogenase flavoprotein subunit: frdA (JI723_16955); succinate dehydrogenase iron-sulfur subunit: JI723_16960; succinate dehydrogenase subunit C: frdC (JI723_16965); succinate dehydrogenase subunit D: frdD (JI723_16970).
Step 7: Fumarate <=> (S)-Malate. (S)-Malate <=> Fumarate + H2O (R01082, EC 4.2.1.2). Catalysed by fumarate hydratase, class II: fumC (JI723_10030).
Step 8: (S)-Malate <=> Oxaloacetate. (S)-Malate + NAD+ <=> Oxaloacetate + NADH + H+ (R00342, EC 1.1.1.37). Catalysed by malate dehydrogenase: mdh (JI723_18225). Alternatively: (S)-Malate + Quinone <=> Oxaloacetate + Hydroquinone (R00361, EC 1.1.5.4). Catalysed by malate dehydrogenase (quinone): mqo (JI723_18325).

Pentose phosphate pathway, non-oxidative phase, fructose-6P => ribose-5P (module M00007, complete in this genome)
Step 1: D-Fructose 6-phosphate + D-Glyceraldehyde 3-phosphate <=> D-Erythrose 4-phosphate + D-Xylulose 5-phosphate (R01067, EC 2.2.1.1). Catalysed by transketolase: tkt (JI723_04210).
Step 2: D-Erythrose 4-phosphate + D-Fructose 6-phosphate <=> Sedoheptulose 7-phosphate + D-Glyceraldehyde 3-phosphate. Sedoheptulose 7-phosphate + D-Glyceraldehyde 3-phosphate <=> D-Erythrose 4-phosphate + D-Fructose 6-phosphate (R08575, EC 2.2.1.2). Catalysed by transaldolase: tal (JI723_03580).
Step 3: Sedoheptulose 7-phosphate + D-Glyceraldehyde 3-phosphate <=> D-Ribose 5-phosphate + D-Xylulose 5-phosphate (R01641, EC 2.2.1.1). Catalysed by transketolase: tkt.
Step 4: D-Xylulose 5-phosphate <=> D-Ribulose 5-phosphate. D-Ribulose 5-phosphate <=> D-Xylulose 5-phosphate (R01529, EC 5.1.3.1). Catalysed by ribulose-phosphate 3-epimerase: JI723_00390.
Step 5: D-Ribulose 5-phosphate <=> D-Ribose 5-phosphate. D-Ribose 5-phosphate <=> D-Ribulose 5-phosphate (R01056, EC 5.3.1.6). Catalysed by ribose 5-phosphate isomerase A: rpiA (JI723_06485).

Homoprotocatechuate degradation, homoprotocatechuate => 2-oxohept-3-enedioate (module M00533, complete in this genome)
Step 1: 3,4-Dihydroxyphenylacetate <=> 2-Hydroxy-5-carboxymethylmuconate semialdehyde. 3,4-Dihydroxyphenylacetate + Oxygen <=> 2-Hydroxy-5-carboxymethylmuconate semialdehyde (R03303, EC 1.13.11.15). Catalysed by 3,4-dihydroxyphenylacetate 2,3-dioxygenase: hpaD (JI723_04360).
Step 2: 2-Hydroxy-5-carboxymethylmuconate semialdehyde <=> 5-Carboxymethyl-2-hydroxymuconate. 2-Hydroxy-5-carboxymethylmuconate semialdehyde + NAD+ + H2O <=> 5-Carboxymethyl-2-hydroxymuconate + NADH + H+ (R04418, EC 1.2.1.60). Catalysed by 5-carboxymethyl-2-hydroxymuconic-semialdehyde dehydrogenase: hpaE (JI723_04365).
Step 3: 5-Carboxymethyl-2-hydroxymuconate <=> 5-Carboxy-2-oxohept-3-enedioate (R04379, EC 5.3.3.10). Catalysed by 5-carboxymethyl-2-hydroxymuconate isomerase: JI723_04355.
Step 4: 5-Carboxy-2-oxohept-3-enedioate <=> 2-Hydroxyhepta-2,4-dienedioate. 5-Carboxy-2-oxohept-3-enedioate <=> 2-Hydroxyhepta-2,4-dienedioate + CO2 (R04380, EC 4.1.1.68). Catalysed by 5-oxopent-3-ene-1,2,5-tricarboxylate decarboxylase / 2-hydroxyhepta-2,4-diene-1,7-dioate isomerase: JI723_04370.
Step 5: 2-Hydroxyhepta-2,4-dienedioate <=> 2-Oxohept-3-enedioate. 2-Oxohept-3-enedioate <=> 2-Hydroxyhepta-2,4-dienedioate (R04134, EC 5.3.3.-). Catalysed by 5-oxopent-3-ene-1,2,5-tricarboxylate decarboxylase / 2-hydroxyhepta-2,4-diene-1,7-dioate isomerase: JI723_04370.

Assimilatory sulfate reduction, sulfate => H2S (module M00176, complete in this genome)
Step 1: Sulfate <=> Adenylyl sulfate. ATP + Sulfate <=> Diphosphate + Adenylyl sulfate (R00529, EC 2.7.7.4). Catalysed by sulfate adenylyltransferase subunit 1: cysN (JI723_05040); sulfate adenylyltransferase subunit 2: cysD (JI723_05035).
Step 2: Adenylyl sulfate <=> 3'-Phosphoadenylyl sulfate. ATP + Adenylyl sulfate <=> ADP + 3'-Phosphoadenylyl sulfate (R00509, EC 2.7.1.25). Catalysed by adenylylsulfate kinase: cysC (JI723_05045).
Step 3: 3'-Phosphoadenylyl sulfate <=> Sulfite. Thioredoxin + 3'-Phosphoadenylyl sulfate <=> Thioredoxin disulfide + Sulfite + Adenosine 3',5'-bisphosphate (R02021, EC 1.8.4.8). Catalysed by phosphoadenosine phosphosulfate reductase: JI723_05000.
Step 4: Sulfite <=> Hydrogen sulfide. Hydrogen sulfide + 3 NADP+ + 3 H2O <=> Sulfite + 3 NADPH + 3 H+ (R00858, EC 1.8.1.2). Catalysed by sulfite reductase (NADPH) flavoprotein alpha-component: cysJ (JI723_04990); sulfite reductase (NADPH) hemoprotein beta-component: cysI (JI723_04995).

Phosphate acetyltransferase-acetate kinase pathway, acetyl-CoA => acetate (module M00579, complete in this genome)
Step 1: Acetyl-CoA <=> Acetyl phosphate. Acetyl-CoA + Orthophosphate <=> CoA + Acetyl phosphate (R00230, EC 2.3.1.8). Catalysed by phosphate acetyltransferase: pta (JI723_08005).
Step 2: Acetyl phosphate <=> Acetate. ATP + Acetate <=> ADP + Acetyl phosphate (R00315, EC 2.7.2.1). Catalysed by acetate kinase: ackA (JI723_08010).

Pentose phosphate pathway (Pentose phosphate cycle) (module M00004, partly present)
Step 1: beta-D-Glucose 6-phosphate <=> D-Glucono-1,5-lactone 6-phosphate. beta-D-Glucose 6-phosphate + NADP+ <=> D-Glucono-1,5-lactone 6-phosphate + NADPH + H+ (R02736, EC 1.1.1.363, 1.1.1.49). Catalysed by glucose-6-phosphate 1-dehydrogenase: zwf (JI723_01165), zwf (JI723_10910). Alternatively: beta-D-Glucose 6-phosphate + NAD+ <=> D-Glucono-1,5-lactone 6-phosphate + NADH + H+ (R10907, EC 1.1.1.363). Catalysed by glucose-6-phosphate 1-dehydrogenase: zwf.
Step 2: D-Glucono-1,5-lactone 6-phosphate <=> 6-Phospho-D-gluconate. Reaction R02035.
Step 3: 6-Phospho-D-gluconate <=> D-Ribulose 5-phosphate. 6-Phospho-D-gluconate + NADP+ <=> D-Ribulose 5-phosphate + CO2 + NADPH + H+ (R01528, EC 1.1.1.44). Catalysed by 6-phosphogluconate dehydrogenase: gnd (JI723_01160), gndA (JI723_14535). Alternatively: 6-Phospho-D-gluconate + NAD+ <=> D-Ribulose 5-phosphate + CO2 + NADH + H+ (R10221, EC 1.1.1.343). Catalysed by 6-phosphogluconate dehydrogenase: gnd, gndA.
Step 4: D-Ribulose 5-phosphate <=> D-Xylulose 5-phosphate. Reaction R01529 (JI723_00390), as in step 4 of module M00007.
Step 5: From the product of step 3: D-Ribulose 5-phosphate <=> D-Ribose 5-phosphate. Reaction R01056 (rpiA), as in step 5 of module M00007.
Step 6: D-Ribose 5-phosphate + D-Xylulose 5-phosphate <=> Sedoheptulose 7-phosphate + D-Glyceraldehyde 3-phosphate. Reaction R01641 (tkt), as in step 3 of module M00007.
Step 7: Sedoheptulose 7-phosphate + D-Glyceraldehyde 3-phosphate <=> D-Erythrose 4-phosphate + D-Fructose 6-phosphate. Reaction R08575 (tal), as in step 2 of module M00007.
Step 8: D-Erythrose 4-phosphate + D-Xylulose 5-phosphate <=> D-Fructose 6-phosphate + D-Glyceraldehyde 3-phosphate. Reaction R01067 (tkt), as in step 1 of module M00007.
Step 9: D-Fructose 6-phosphate <=> alpha-D-Glucose 6-phosphate. alpha-D-Glucose 6-phosphate <=> D-Fructose 6-phosphate (R13199, EC 5.3.1.9). Catalysed by glucose-6-phosphate isomerase: pgi (JI723_02310).
Step 10: alpha-D-Glucose 6-phosphate <=> beta-D-Glucose 6-phosphate (R02739, EC 5.3.1.9). Catalysed by glucose-6-phosphate isomerase: pgi.

Reductive pentose phosphate cycle (Calvin cycle) (module M00165, partly present)
Step 1: CO2 + D-Ribulose 1,5-bisphosphate <=> 3-Phospho-D-glycerate. Reaction R00024.
Step 2: 3-Phospho-D-glycerate <=> 3-Phospho-D-glyceroyl phosphate. ATP + 3-Phospho-D-glycerate <=> ADP + 3-Phospho-D-glyceroyl phosphate (R01512, EC 2.7.2.3). Catalysed by phosphoglycerate kinase: pgk (JI723_04220).
Step 3: 3-Phospho-D-glyceroyl phosphate <=> D-Glyceraldehyde 3-phosphate. D-Glyceraldehyde 3-phosphate + Orthophosphate + NAD+ <=> 3-Phospho-D-glyceroyl phosphate + NADH + H+ (R01061, EC 1.2.1.12). Catalysed by glyceraldehyde 3-phosphate dehydrogenase (phosphorylating): gapA (JI723_09600).
Step 4: D-Glyceraldehyde 3-phosphate <=> Glycerone phosphate (R01015, EC 5.3.1.1). Catalysed by triosephosphate isomerase (TIM): tpiA (JI723_19305).
Step 5: D-Glyceraldehyde 3-phosphate + Glycerone phosphate <=> D-Fructose 1,6-bisphosphate. D-Fructose 1,6-bisphosphate <=> Glycerone phosphate + D-Glyceraldehyde 3-phosphate (R01068, EC 4.1.2.13). Catalysed by fructose-bisphosphate aldolase, class II: fbaA (JI723_04225); fructose-bisphosphate aldolase, class I: fbaB (JI723_09115).
Step 6: D-Fructose 1,6-bisphosphate <=> D-Fructose 6-phosphate. D-Fructose 1,6-bisphosphate + H2O <=> D-Fructose 6-phosphate + Orthophosphate (R00762, EC 3.1.3.11). Catalysed by fructose-1,6-bisphosphatase II: glpX (JI723_12420); fructose-1,6-bisphosphatase I: fbp (JI723_18240).
Step 7: D-Fructose 6-phosphate + D-Glyceraldehyde 3-phosphate <=> D-Erythrose 4-phosphate + D-Xylulose 5-phosphate. Reaction R01067 (tkt), as in step 1 of module M00007.
Step 8: D-Erythrose 4-phosphate + Glycerone phosphate <=> Sedoheptulose 1,7-bisphosphate. Sedoheptulose 1,7-bisphosphate <=> Glycerone phosphate + D-Erythrose 4-phosphate (R01829, EC 4.1.2.13). Catalysed by fructose-bisphosphate aldolase, class II: fbaA; fructose-bisphosphate aldolase, class I: fbaB.
Step 9: From the product of step 7: D-Erythrose 4-phosphate + D-Fructose 6-phosphate <=> Sedoheptulose 7-phosphate + D-Glyceraldehyde 3-phosphate. Reaction R08575 (tal), as in step 2 of module M00007.
Step 10: From the product of step 8: Sedoheptulose 1,7-bisphosphate <=> Sedoheptulose 7-phosphate. Reaction R01845.
Step 11: Sedoheptulose 7-phosphate + D-Glyceraldehyde 3-phosphate <=> D-Ribose 5-phosphate + D-Xylulose 5-phosphate. Reaction R01641 (tkt), as in step 3 of module M00007.
Step 12: D-Ribose 5-phosphate <=> D-Ribulose 5-phosphate. Reaction R01056 (rpiA), as in step 5 of module M00007.
Step 13: From the product of step 11: D-Xylulose 5-phosphate <=> D-Ribulose 5-phosphate. Reaction R01529 (JI723_00390), as in step 4 of module M00007.
Step 14: D-Ribulose 5-phosphate <=> D-Ribulose 1,5-bisphosphate. Reaction R01523.

Reductive citrate cycle (Arnon-Buchanan cycle) (module M00173, partly present)
Step 1: Acetyl-CoA <=> Pyruvate. Reaction R01196 or R10866.
Step 2: Pyruvate <=> Phosphoenolpyruvate. ATP + Pyruvate + H2O <=> AMP + Phosphoenolpyruvate + Orthophosphate (R00199, EC 2.7.9.2). Catalysed by pyruvate, water dikinase: ppsA (JI723_11755).
Step 3: Phosphoenolpyruvate <=> Oxaloacetate. Orthophosphate + Oxaloacetate <=> H2O + Phosphoenolpyruvate + CO2 (R00345, EC 4.1.1.31). Catalysed by phosphoenolpyruvate carboxylase: ppc (JI723_19200).
Step 4: Oxaloacetate <=> (S)-Malate. Reaction R00342 (mdh), as in step 8 of module M00982.
Step 5: (S)-Malate <=> Fumarate. Reaction R01082 (fumC), as in step 7 of module M00982.
Step 6: Fumarate <=> Succinate. Reaction R02164 (sdhA, JI723_15170, sdhC, sdhD, frdA, JI723_16960, frdC, frdD), as in step 6 of module M00982.
Step 7: Succinate <=> Succinyl-CoA. ATP + Succinate + CoA <=> ADP + Orthophosphate + Succinyl-CoA (R00405, EC 6.2.1.5). Catalysed by succinyl-CoA synthetase alpha subunit: sucD (JI723_15150); succinyl-CoA synthetase beta subunit: sucC (JI723_15155).
Step 8: Succinyl-CoA <=> 2-Oxoglutarate. Reaction R01197.
Step 9: 2-Oxoglutarate <=> Isocitrate. Isocitrate + NADP+ <=> 2-Oxoglutarate + CO2 + NADPH + H+ (R00267, EC 1.1.1.42). Catalysed by isocitrate dehydrogenase: icd (JI723_08975).
Step 10: Isocitrate <=> cis-Aconitate. Isocitrate <=> cis-Aconitate + H2O (R01900, EC 4.2.1.3). Catalysed by aconitate hydratase 2 / 2-methylisocitrate dehydratase: acnB; aconitate hydratase A / 2-methylisocitrate dehydratase: acnA.
Step 11: cis-Aconitate <=> Citrate. Citrate <=> cis-Aconitate + H2O (R01325, EC 4.2.1.3). Catalysed by aconitate hydratase 2 / 2-methylisocitrate dehydratase: acnB; aconitate hydratase A / 2-methylisocitrate dehydratase: acnA.
Step 12: Citrate <=> (3S)-Citryl-CoA. Reaction R01322.
Step 13: (3S)-Citryl-CoA <=> Oxaloacetate + Acetyl-CoA. Reaction R00354.

Phenylacetate degradation, phenylaxetate => acetyl-CoA/succinyl-CoA (module M00878, partly present)
Step 1: Phenylacetic acid <=> Phenylacetyl-CoA. ATP + Phenylacetic acid + CoA <=> AMP + Diphosphate + Phenylacetyl-CoA (R02539, EC 6.2.1.30). Catalysed by phenylacetate-CoA ligase: paaF (JI723_01365).
Step 2: Phenylacetyl-CoA <=> 2-(1,2-Epoxy-1,2-dihydrophenyl)acetyl-CoA. Phenylacetyl-CoA + Oxygen + NADPH + H+ <=> 2-(1,2-Epoxy-1,2-dihydrophenyl)acetyl-CoA + H2O + NADP+ (R09838, EC 1.14.13.149). Catalysed by ring-1,2-phenylacetyl-CoA epoxidase subunit PaaA: paaA (JI723_01415); ring-1,2-phenylacetyl-CoA epoxidase subunit PaaB: paaB (JI723_01410); ring-1,2-phenylacetyl-CoA epoxidase subunit PaaC: paaC (JI723_01405); ring-1,2-phenylacetyl-CoA epoxidase subunit PaaD: paaJ (JI723_01400); ring-1,2-phenylacetyl-CoA epoxidase subunit PaaE: paaK (JI723_01395).
Step 3: 2-(1,2-Epoxy-1,2-dihydrophenyl)acetyl-CoA <=> 2-Oxepin-2(3H)-ylideneacetyl-CoA. Reaction R09837.
Step 4: 2-Oxepin-2(3H)-ylideneacetyl-CoA <=> 3-Oxo-5,6-dehydrosuberyl-CoA semialdehyde. 2-Oxepin-2(3H)-ylideneacetyl-CoA + H2O <=> 3-Oxo-5,6-dehydrosuberyl-CoA semialdehyde (R09836, EC 3.3.2.12). Catalysed by oxepin-CoA hydrolase / 3-oxo-5,6-dehydrosuberyl-CoA semialdehyde dehydrogenase: paaZ (JI723_01420).
Step 5: 3-Oxo-5,6-dehydrosuberyl-CoA semialdehyde <=> 3-Oxo-5,6-dehydrosuberyl-CoA. 3-Oxo-5,6-dehydrosuberyl-CoA semialdehyde + NADP+ + H2O <=> 3-Oxo-5,6-dehydrosuberyl-CoA + NADPH + H+ (R09820, EC 1.2.1.91). Catalysed by oxepin-CoA hydrolase / 3-oxo-5,6-dehydrosuberyl-CoA semialdehyde dehydrogenase: paaZ.
Step 6: 3-Oxo-5,6-dehydrosuberyl-CoA <=> 5-Carboxy-2-pentenoyl-CoA. 3-Oxo-5,6-dehydrosuberyl-CoA + CoA <=> 5-Carboxy-2-pentenoyl-CoA + Acetyl-CoA (R09839, EC 2.3.1.223). Catalysed by 3-oxo-5,6-didehydrosuberyl-CoA/3-oxoadipyl-CoA thiolase: pcaF (JI723_01370).
Step 7: 5-Carboxy-2-pentenoyl-CoA <=> (3S)-3-Hydroxyadipyl-CoA. 5-Carboxy-2-pentenoyl-CoA + H2O <=> (3S)-3-Hydroxyadipyl-CoA (R06942, EC 4.2.1.17). Catalysed by enoyl-CoA hydratase: JI723_01390; 3-hydroxyacyl-CoA dehydrogenase / enoyl-CoA hydratase / 3-hydroxybutyryl-CoA epimerase: fadJ (JI723_07670); 3-hydroxyacyl-CoA dehydrogenase / enoyl-CoA hydratase / 3-hydroxybutyryl-CoA epimerase / enoyl-CoA isomerase: fadB (JI723_03140).
Step 8: (3S)-3-Hydroxyadipyl-CoA <=> 3-Oxoadipyl-CoA. (3S)-3-Hydroxyadipyl-CoA + NAD+ <=> 3-Oxoadipyl-CoA + NADH + H+ (R06941, EC 1.1.1.35). Catalysed by 3-hydroxyacyl-CoA dehydrogenase / enoyl-CoA hydratase / 3-hydroxybutyryl-CoA epimerase: fadJ; 3-hydroxyacyl-CoA dehydrogenase / enoyl-CoA hydratase / 3-hydroxybutyryl-CoA epimerase / enoyl-CoA isomerase: fadB.
Step 9: 3-Oxoadipyl-CoA <=> Succinyl-CoA. Succinyl-CoA + Acetyl-CoA <=> CoA + 3-Oxoadipyl-CoA (R00829, EC 2.3.1.16, 2.3.1.174). Catalysed by acetyl-CoA acyltransferase: fadA (JI723_03135), fadI (JI723_07665); 3-oxo-5,6-didehydrosuberyl-CoA/3-oxoadipyl-CoA thiolase: pcaF.

Dimethylsulfoniopropionate (DMSP) degradation, cleavage pathway, DMSP => acetyl-CoA (module M00991, partly present)
Step 1: S,S-Dimethyl-beta-propiothetin <=> Dimethyl sulfide + 3-Hydroxypropanoate. Reaction R13452.
Step 2: 3-Hydroxypropanoate <=> 3-Oxopropanoate (R13457). Catalysed by 3-hydroxypropionate dehydrogenase: JI723_14645.
Step 3: 3-Oxopropanoate <=> Acetyl-CoA. 3-Oxopropanoate + CoA + NAD+ <=> Acetyl-CoA + CO2 + NADH + H+ (R00705, EC 1.2.1.18, 1.2.1.27). Catalysed by malonate-semialdehyde dehydrogenase (acetylating) / methylmalonate-semialdehyde dehydrogenase: JI723_05975. Alternatively: 3-Oxopropanoate + CoA + NADP+ <=> Acetyl-CoA + CO2 + NADPH + H+ (R00706, EC 1.2.1.18). Catalysed by malonate-semialdehyde dehydrogenase (acetylating) / methylmalonate-semialdehyde dehydrogenase: JI723_05975.

Further reactions
  Acetyl-CoA <=> Malonyl-CoA. ATP + Acetyl-CoA + HCO3- <=> ADP + Orthophosphate + Malonyl-CoA (R00742, EC 6.4.1.2). Catalysed by acetyl-CoA carboxylase, biotin carboxylase subunit: accC (JI723_16670); acetyl-CoA carboxylase carboxyl transferase subunit alpha: accA (JI723_10530), accA (JI723_15670); acetyl-CoA carboxylase carboxyl transferase subunit beta: accD (JI723_07940); acetyl-CoA carboxylase biotin carboxyl carrier protein: accB (JI723_16665).
  3-Hydroxypropionyl-CoA <=> Propenoyl-CoA. 3-Hydroxypropionyl-CoA <=> Propenoyl-CoA + H2O (R03045, EC 4.2.1.17). Catalysed by enoyl-CoA hydratase: JI723_01390; 3-hydroxyacyl-CoA dehydrogenase / enoyl-CoA hydratase / 3-hydroxybutyryl-CoA epimerase: fadJ; 3-hydroxyacyl-CoA dehydrogenase / enoyl-CoA hydratase / 3-hydroxybutyryl-CoA epimerase / enoyl-CoA isomerase: fadB.
  Propenoyl-CoA <=> Propanoyl-CoA. Propanoyl-CoA + NADP+ <=> Propenoyl-CoA + NADPH + H+ (R00919, EC 1.3.1.-). Catalysed by acrylyl-CoA reductase (NADPH): JI723_16655.
  Crotonoyl-CoA <=> (S)-3-Hydroxybutanoyl-CoA. (S)-3-Hydroxybutanoyl-CoA <=> Crotonoyl-CoA + H2O (R03026, EC 4.2.1.17). Catalysed by enoyl-CoA hydratase: JI723_01390; 3-hydroxyacyl-CoA dehydrogenase / enoyl-CoA hydratase / 3-hydroxybutyryl-CoA epimerase: fadJ; 3-hydroxyacyl-CoA dehydrogenase / enoyl-CoA hydratase / 3-hydroxybutyryl-CoA epimerase / enoyl-CoA isomerase: fadB.
  (S)-3-Hydroxybutanoyl-CoA <=> Acetoacetyl-CoA. (S)-3-Hydroxybutanoyl-CoA + NAD+ <=> Acetoacetyl-CoA + NADH + H+ (R01975, EC 1.1.1.35). Catalysed by 3-hydroxyacyl-CoA dehydrogenase / enoyl-CoA hydratase / 3-hydroxybutyryl-CoA epimerase: fadJ; 3-hydroxyacyl-CoA dehydrogenase / enoyl-CoA hydratase / 3-hydroxybutyryl-CoA epimerase / enoyl-CoA isomerase: fadB.
  Acetoacetyl-CoA <=> Acetyl-CoA. 2 Acetyl-CoA <=> CoA + Acetoacetyl-CoA (R00238, EC 2.3.1.16, 2.3.1.9). Catalysed by acetyl-CoA C-acetyltransferase: JI723_00680; acetyl-CoA acyltransferase: fadA, fadI.
  Acetaldehyde <=> Acetyl-CoA. Acetaldehyde + CoA + NAD+ <=> Acetyl-CoA + NADH + H+ (R00228, EC 1.2.1.10). Catalysed by acetaldehyde dehydrogenase / alcohol dehydrogenase: adhE (JI723_09705).
  Oxaloacetate + Acetyl-CoA <=> Citrate. Citrate + CoA <=> Acetyl-CoA + H2O + Oxaloacetate (R00351, EC 2.3.3.5). Catalysed by 2-methylcitrate synthase: prpC.
  Isocitrate <=> Oxalosuccinate. Isocitrate + NADP+ <=> Oxalosuccinate + NADPH + H+ (R01899, EC 1.1.1.42). Catalysed by isocitrate dehydrogenase: icd.
  Oxalosuccinate <=> 2-Oxoglutarate. Oxalosuccinate <=> 2-Oxoglutarate + CO2 (R00268, EC 1.1.1.42). Catalysed by isocitrate dehydrogenase: icd.
  2-Oxoglutarate <=> L-Glutamate. L-Glutamate + NADP+ + H2O <=> 2-Oxoglutarate + Ammonia + NADPH + H+ (R00248, EC 1.4.1.13, 1.4.1.4). Catalysed by glutamate dehydrogenase (NADP+): gdhA (JI723_00490); glutamate synthase (NADPH) large chain: gltB (JI723_16450).
  5-Oxopentanoate <=> Glutarate. 5-Oxopentanoate + NAD+ + H2O <=> Glutarate + NADH + H+ (R02401, EC 1.2.1.20). Catalysed by succinate-semialdehyde dehydrogenase / glutarate-semialdehyde dehydrogenase: JI723_03320.
  L-Lysine <=> D-Lysine (R00460, EC 5.1.1.10). Catalysed by amino-acid racemase: JI723_10590.
  Hydroxypyruvate <=> D-Glycerate. D-Glycerate + NAD+ <=> Hydroxypyruvate + NADH + H+ (R01388, EC 1.1.1.81). Catalysed by glyoxylate/hydroxypyruvate reductase: ghrA (JI723_11090).
  D-Glycerate <=> 2-Phospho-D-glycerate. D-Glycerate + ATP <=> 2-Phospho-D-glycerate + ADP (R08572, EC 2.7.1.165). Catalysed by glycerate 2-kinase: JI723_17110, JI723_17780.
  2-Phospho-D-glycerate <=> Phosphoenolpyruvate. 2-Phospho-D-glycerate <=> Phosphoenolpyruvate + H2O (R00658, EC 4.2.1.11). Catalysed by enolase 1/2/3: eno (JI723_05520).
  trans-Cinnamate <=> cis-3-(3-Carboxyethenyl)-3,5-cyclohexadiene-1,2-diol. trans-Cinnamate + Oxygen + NADH + H+ <=> cis-3-(3-Carboxyethenyl)-3,5-cyclohexadiene-1,2-diol + NAD+ (R06783, EC 1.14.12.19). Catalysed by 3-phenylpropionate/trans-cinnamate dioxygenase ferredoxin reductase component: JI723_12255.
  Acetate <=> Acetyl-CoA. ATP + Acetate + CoA <=> AMP + Diphosphate + Acetyl-CoA (R00235, EC 6.2.1.1). Catalysed by acetyl-CoA synthetase: acs (JI723_00340).
  10-Formyltetrahydrofolate <=> 5,10-Methenyltetrahydrofolate. 5,10-Methenyltetrahydrofolate + H2O <=> 10-Formyltetrahydrofolate + H+ (R01655, EC 3.5.4.9). Catalysed by methylenetetrahydrofolate dehydrogenase (NADP+) / methenyltetrahydrofolate cyclohydrolase: folD (JI723_05820).
  5,10-Methenyltetrahydrofolate <=> 5,10-Methylenetetrahydrofolate. 5,10-Methylenetetrahydrofolate + NADP+ <=> 5,10-Methenyltetrahydrofolate + NADPH (R01220, EC 1.5.1.5). Catalysed by methylenetetrahydrofolate dehydrogenase (NADP+) / methenyltetrahydrofolate cyclohydrolase: folD.
  5,10-Methylenetetrahydrofolate <=> 5-Methyltetrahydrofolate. 5-Methyltetrahydrofolate + NAD+ <=> 5,10-Methylenetetrahydrofolate + NADH + H+ (R07168, EC 1.5.1.54). Catalysed by methylenetetrahydrofolate reductase (NADH): metF (JI723_19195).
  (2R)-3-Sulfolactate <=> 3-Sulfopyruvate. (2R)-3-Sulfolactate + NAD+ <=> 3-Sulfopyruvate + NADH + H+ (R07136, EC 1.1.1.37). Catalysed by malate dehydrogenase: mdh.
  D-Galactonate <=> 2-Dehydro-3-deoxy-D-galactonate. D-Galactonate <=> 2-Dehydro-3-deoxy-D-galactonate + H2O (R03033, EC 4.2.1.6). Catalysed by galactonate dehydratase: dgoD (JI723_17055).
  L-Aspartate <=> 4-Phospho-L-aspartate. ATP + L-Aspartate <=> ADP + 4-Phospho-L-aspartate (R00480, EC 2.7.2.4). Catalysed by aspartate kinase: lysC (JI723_02305); bifunctional aspartokinase / homoserine dehydrogenase 1: thrA (JI723_03545).
  4-Phospho-L-aspartate <=> L-Aspartate 4-semialdehyde. L-Aspartate 4-semialdehyde + Orthophosphate + NADP+ <=> 4-Phospho-L-aspartate + NADPH + H+ (R02291, EC 1.2.1.11). Catalysed by aspartate-semialdehyde dehydrogenase: asd (JI723_00035).
  D-Galacturonate <=> D-Tagaturonate (R01983, EC 5.3.1.12). Catalysed by glucuronate isomerase: uxaC (JI723_15015).
